Model Exported from COBRA Toolbox (ashi198/GSMM_internship): Pantothenate and CoA biosynthesis
Organism: an organism or community that the file does not name
15 reactions and 24 genes.

1. ATP:dephospho-CoA 3'-phosphotransferase (R00130)
   ATP + Dephospho-CoA <-> ADP + CoA  (unknownCompartment1)
   Genes: WP_065110801.1
   Note: Included by getKEGGModelForOrganism (using HMMs)

2. pyruvate:pyruvate acetaldehydetransferase (decarboxylating); (R00226)
   CO2 + (S)-2-Acetolactate <-> 2 Pyruvate  (unknownCompartment1)
   Genes: WP_065105564.1 or WP_102281292.1 or WP_008219984.1
   Note: Included by getKEGGModelForOrganism (using HMMs)

3. L-aspartate 1-carboxy-lyase (beta-alanine-forming) (R00489)
   L-Aspartate <-> CO2 + beta-Alanine  (unknownCompartment1)
   Genes: WP_198592804.1 or WP_102298864.1 or WP_102336576.1
   Note: Included by getKEGGModelForOrganism (using HMMs)

4. 3-aminopropanal:NAD+ oxidoreductase (R00904)
   H2O + NAD+ + 3-Aminopropanal <-> NADH + H+ + beta-Alanine  (unknownCompartment1)
   Genes: WP_102296976.1 or WP_102298609.1 or WP_102300153.1 or WP_102300352.1 or WP_102296964.1
   Note: Included by getKEGGModelForOrganism (using HMMs)

5. (R)-Pantoate:beta-alanine ligase (AMP-forming) (R02473)
   ATP + beta-Alanine + (R)-Pantoate <-> Diphosphate + AMP + Pantothenate  (unknownCompartment1)
   Genes: WP_017106898.1
   Note: Included by getKEGGModelForOrganism (using HMMs)

6. 5,6-dihydrouracil:NAD+ oxidoreductase (R00977)
   NAD+ + 5,6-Dihydrouracil <-> NADH + H+ + Uracil  (unknownCompartment1)
   Genes: WP_102295275.1 or WP_009848402.1
   Note: Included by getKEGGModelForOrganism (using HMMs)

7. L-Valine:2-oxoglutarate aminotransferase (R01214)
   2-Oxoglutarate + L-Valine <-> L-Glutamate + 3-Methyl-2-oxobutanoic acid  (unknownCompartment1)
   Genes: WP_017107538.1
   Note: Included by getKEGGModelForOrganism (using HMMs)

8. 5,10-Methylenetetrahydrofolate:3-methyl-2-oxobutanoate hydroxymethyltransferase (R01226)
   H2O + 3-Methyl-2-oxobutanoic acid + 5,10-Methylenetetrahydrofolate <-> Tetrahydrofolate + 2-Dehydropantoate  (unknownCompartment1)
   Genes: WP_102299651.1
   Note: Included by getKEGGModelForOrganism (using HMMs)

9. (R)-2,3-Dihydroxy-3-methylbutanoate hydro-lyase (R04441)
   (R)-2,3-Dihydroxy-3-methylbutanoate <-> H2O + 3-Methyl-2-oxobutanoic acid  (unknownCompartment1)
   Genes: WP_054548317.1
   Note: Included by getKEGGModelForOrganism (using HMMs)

10. Dephospho-CoA nucleotidohydrolase (R03036)
   H2O + Dephospho-CoA <-> AMP + Pantetheine 4'-phosphate  (unknownCompartment1)
   Genes: WP_102299448.1
   Note: Included by getKEGGModelForOrganism (using HMMs)

11. [Acyl-carrier-protein] 4'-pantetheine-phosphohydrolase (R01623)
   H2O + Acyl-carrier protein <-> Pantetheine 4'-phosphate + Apo-[acyl-carrier-protein]  (unknownCompartment1)
   Genes: WP_102299336.1
   Note: Included by getKEGGModelForOrganism (using HMMs)

12. N-[(R)-4'-Phosphopantothenoyl]-L-cysteine carboxy-lyase (R03269)
   (R)-4'-Phosphopantothenoyl-L-cysteine <-> CO2 + Pantetheine 4'-phosphate  (unknownCompartment1)
   Genes: WP_102295327.1
   Note: Included by getKEGGModelForOrganism (using HMMs)

13. CoA:apo-[acyl-carrier-protein] pantetheinephosphotransferase (R01625)
   CoA + Apo-[acyl-carrier-protein] <-> Adenosine 3',5'-bisphosphate + Acyl-carrier protein  (unknownCompartment1)
   Genes: WP_017108146.1 or WP_102296724.1
   Note: Included by getKEGGModelForOrganism (using HMMs)

14. (R)-4'-phosphopantothenate:L-cysteine ligase (R04231)
   CTP + L-Cysteine + D-4'-Phosphopantothenate <-> Diphosphate + CMP + (R)-4'-Phosphopantothenoyl-L-cysteine  (unknownCompartment1)
   Genes: WP_102295327.1
   Note: Included by getKEGGModelForOrganism (using HMMs)

15. (R)-2,3-dihydroxy-3-methylbutanoate:NADP+ oxidoreductase (isomerizing) (R04439)
   NADPH + H+ + (S)-2-Acetolactate -> NADP+ + (R)-2,3-Dihydroxy-3-methylbutanoate  (unknownCompartment1)
   Genes: WP_017105790.1
   Note: Included by getKEGGModelForOrganism (using HMMs)